Histidine metabolism in Bartonella bacilliformis
Subsystem of 774.13 (emmamglass/PATHGENN), a genome-scale metabolic model of Bartonella bacilliformis. It holds 3 reactions and 2 genes.
The model file names no subsystems; reactions are grouped by the subsystem or pathway that their identifiers have in BiGG, VMH, KEGG or MetaCyc, so a group may be only a fragment of its pathway.
The model names genes by KEGG entries, such as bbk:BARBAKC583_0289. These are probably homologs, not this organism's own genes.

1. Imidazole acetaldehyde:NAD+ oxidoreductase (rxn32516_c), EC 1.2.1.3
   Imidazole acetaldehyde + H2O + NAD <=> 4-Imidazoleacetate + NADH + 2 H+  (cytosol)
   Genes: bbk:BARBAKC583_0289

2. Phosphoribosyl-Atp Pyrophosphatase (rxn19898_c), EC 3.6.1.31
   Phosphoribosyl-ATP + H2O => Phosphoribosyl-AMP + PPi + 2 H+  (cytosol)
   Genes: vff:VITFI_CDS0187

3. 1-(5-phospho-D-ribosyl)-AMP 1,6-hydrolase (rxn30697_c), EC 3.5.4.19
   H2O + Phosphoribosyl-AMP <=> phosphoribosylformiminoaicar-phosphate  (cytosol)
   Genes: vff:VITFI_CDS0187